Pathway: Fatty acid biosynthesis - Thermococcus sp. AM4
KEGG pathway tha00061
Organism: Thermococcus sp. AM4 (Prokaryotes > Archaea > Methanobacteriota > Thermococcus)
Genes are placed on KEGG's reference pathway by orthology. The organism may not use every step.
Class: Metabolism > Lipid metabolism

Reactions:
  Acetoacetyl-[acp] <=> (3R)-3-Hydroxybutanoyl-[acyl-carrier protein]. (3R)-3-Hydroxybutanoyl-[acyl-carrier protein] + NADP+ <=> Acetoacetyl-[acp] + NADPH + H+ (R04533, EC 1.1.1.100). Catalysed by 3-oxoacyl-[acyl-carrier protein] reductase: TAM4_2165, TAM4_537.
  3-Oxohexanoyl-[acp] <=> (3R)-3-Hydroxyhexanoyl-[acyl-carrier protein]. (3R)-3-Hydroxyhexanoyl-[acyl-carrier protein] + NADP+ <=> 3-Oxohexanoyl-[acp] + NADPH + H+ (R04953, EC 1.1.1.100). Catalysed by 3-oxoacyl-[acyl-carrier protein] reductase: TAM4_2165, TAM4_537.
  3-Oxooctanoyl-[acp] <=> (3R)-3-Hydroxyoctanoyl-[acyl-carrier protein]. (3R)-3-Hydroxyoctanoyl-[acyl-carrier protein] + NADP+ <=> 3-Oxooctanoyl-[acp] + NADPH + H+ (R04536, EC 1.1.1.100). Catalysed by 3-oxoacyl-[acyl-carrier protein] reductase: TAM4_2165, TAM4_537.
  3-Oxodecanoyl-[acp] <=> (3R)-3-Hydroxydecanoyl-[acyl-carrier protein]. (3R)-3-Hydroxydecanoyl-[acyl-carrier protein] + NADP+ <=> 3-Oxodecanoyl-[acp] + NADPH (R04534, EC 1.1.1.100). Catalysed by 3-oxoacyl-[acyl-carrier protein] reductase: TAM4_2165, TAM4_537.
  3-Oxododecanoyl-[acp] <=> (3R)-3-Hydroxydodecanoyl-[acyl-carrier protein]. (3R)-3-Hydroxydodecanoyl-[acyl-carrier protein] + NADP+ <=> 3-Oxododecanoyl-[acp] + NADPH + H+ (R04964, EC 1.1.1.100). Catalysed by 3-oxoacyl-[acyl-carrier protein] reductase: TAM4_2165, TAM4_537.
  3-Oxotetradecanoyl-[acp] <=> (3R)-3-Hydroxytetradecanoyl-[acyl-carrier protein]. (3R)-3-Hydroxytetradecanoyl-[acyl-carrier protein] + NADP+ <=> 3-Oxotetradecanoyl-[acp] + NADPH + H+ (R04566, EC 1.1.1.100). Catalysed by 3-oxoacyl-[acyl-carrier protein] reductase: TAM4_2165, TAM4_537.
  3-Oxohexadecanoyl-[acp] <=> (3R)-3-Hydroxypalmitoyl-[acyl-carrier protein]. (3R)-3-Hydroxypalmitoyl-[acyl-carrier protein] + NADP+ <=> 3-Oxohexadecanoyl-[acp] + NADPH + H+ (R04543, EC 1.1.1.100). Catalysed by 3-oxoacyl-[acyl-carrier protein] reductase: TAM4_2165, TAM4_537.
  3-Oxoacyl-[acyl-carrier protein] <=> (3R)-3-Hydroxyacyl-[acyl-carrier protein]. (3R)-3-Hydroxyacyl-[acyl-carrier protein] + NADP+ <=> 3-Oxoacyl-[acyl-carrier protein] + NADPH + H+ (R02767, EC 1.1.1.100). Catalysed by 3-oxoacyl-[acyl-carrier protein] reductase: TAM4_2165, TAM4_537.
  3-Oxostearoyl-[acp] <=> (3R)-3-Hydroxyoctadecanoyl-[acyl-carrier protein]. 3-Oxostearoyl-[acp] + NADPH + H+ <=> (3R)-3-Hydroxyoctadecanoyl-[acyl-carrier protein] + NADP+ (R07763, EC 1.1.1.100). Catalysed by 3-oxoacyl-[acyl-carrier protein] reductase: TAM4_2165, TAM4_537.
